Cardiolipin Biosynthesis CL(12:0/14:1(11Z)/14:1(9Z)/30:0) (SMP0005591, PW006389)

Organism: Saccharomyces cerevisiae
Category: Metabolic

Description:
The biosynthesis of cardiolipin (CL) begins in the endoplasmic reticulum. Glycerone phosphate interacts with an NADPH resulting in the release of NADP and glycerol 3-phosphate. Glycerol 3-phosphate reacts with glycerol-3-phosphate O-acyltransferase resulting in the release of 1-acyl-sn-glycerol 3-phosphate (lysophosphatidic acid or LysoPA). The resulting compound reacts with an acyl-CoA via lysophosphatidate acyltransferase, resulting in the release of a phosphatidic acid (PA or 1,2-diacyl-sn-glycerol 3-phosphate). Phosphatidic acid is transported to the mitochondrial outer membrane. Once in, it gets transported into the mitochondrial inner membrane. The phosphatidic acid reacts with cytidine triphosphate through a phosphatidate cytidyltransferase resulting in the release of a CDP-diacylglycerol (CDP-DG). The resulting compound reacts with a glycerol 3-phosphate through a CDP-diacylglycerol-glycerol-3-phosphate 3-phosphatidyltransferase resulting in the release of cytidine monophosphate and phosphatidylglycerophosphate (PGP). PGP reacts with phosphatidylglycerophosphatase GEP4 resulting in the release of phosphatidylglycerol (PG). PG reacts with a CDP-DG through a cardiolipin synthase resulting in the release of CL and cytidine monophosphate. Cardiolipin remodelling begins with the removal of an acyl chain to form 1-monolysocardiolipin (1-MLCL) via the lipase Cld1p. This is followed by the enzyme Taz1p transferring an acyl chain from a phospholipid (e.g. phosphatidylcholine) to reform cardiolipin.

Reactions:
1. Hydrogen Ion + Glycerone phosphate + NADPH => NADP + Glycerol 3-phosphate
2. (2E)-Hexadecenoyl-CoA + Glycerol 3-phosphate => Coenzyme A + 1-palmitoylglycerol 3-phosphate; catalysed by Glycerol-3-phosphate O-acyltransferase (GPT2, SCT1)
3. Palmityl-CoA + 1-palmitoylglycerol 3-phosphate => Coenzyme A + PA(12:0/14:1(11Z)); catalysed by oleoyl-CoA: lysophosphatidate acyltransferase (LOA1, ALE1, TGL4, SLC1, TGL5)
4. Transport: PA(12:0/14:1(11Z)) [Endoplasmic Reticulum] => PA(12:0/14:1(11Z)) [Mitochondrial Outer Membrane]; transporter: ERMES COMPLEX (MMM1, MDM12, MDM10, MDM34)
5. Transport: PA(12:0/14:1(11Z)) [Mitochondrial Outer Membrane] => PA(12:0/14:1(11Z)) [Inner Membrane]; transporter: Ups1/Mdm35p heterodimer (UPS1, MDM35)
6. PA(12:0/14:1(11Z)) + Cytidine triphosphate + Hydrogen Ion => CDP-DG(12:0/14:1(11Z)) + Pyrophosphate; catalysed by Phosphatidate cytidylyltransferase (CDS1, TAM41); EC 2.7.7.41
7. CDP-DG(12:0/14:1(11Z)) + Glycerol 3-phosphate => Cytidine monophosphate + PGP(16:0/16:0) + Hydrogen Ion; catalysed by CDP-diacylglycerol--glycerol-3-phosphate 3-phosphatidyltransferase (PGS1); EC 2.7.8.5
8. Water + PGP(16:0/16:0) => PG(16:0/16:0) + Phosphate; catalysed by Phosphatidylglycerophosphatase GEP4, mitochondrial (GEP4); EC 3.1.3.27
9. CDP-DG(14:1(9Z)/30:0) + PG(16:0/16:0) => Cytidine monophosphate + CL(12:0/14:1(11Z)/14:1(9Z)/30:0) + Hydrogen Ion; catalysed by Cardiolipin synthase (CMP-forming) (CRD1); EC 2.7.8.41
10. CL(12:0/14:1(11Z)/14:1(9Z)/30:0) => CL(12:0/14:1(11Z)/14:1(9Z)/30:0) (the change is not specified)
11. CL(12:0/14:1(11Z)/14:1(9Z)/30:0) => 1-MLCL(0:0/16:0/16:0/16:0); catalysed by lipase Cldp1 (CENPK1137D_3078)
12. 1-MLCL(0:0/16:0/16:0/16:0) => 2-MLCL(16:0/16:0/16:0/0:0)
13. 2-MLCL(16:0/16:0/16:0/0:0) => 2-MLCL(16:0/16:0/16:0/0:0) (the change is not specified)
14. 2-MLCL(16:0/16:0/16:0/0:0) => CL(12:0/14:1(11Z)/14:1(9Z)/30:0); catalysed by transacylase Taz1p (CENPK1137D_1833)

Proteins:
Glycerol-3-phosphate O-acyltransferase 2 (GPT2, P36148); Glycerol-3-phosphate O-acyltransferase 1 (SCT1, P32784); acyl-CoA:lyso-phospholipid acyltransferase (ALE1, Q08548); Probable 1-acyl-sn-glycerol-3-phosphate acyltransferase (SLC1, P33333); Lipase 4 (TGL4, P36165); Lysophosphatidic acid:oleoyl-CoA acyltransferase 1 (LOA1, Q06508); Lipase 5 (TGL5, Q12043); CDP-diacylglycerol--glycerol-3-phosphate 3-phosphatidyltransferase (PGS1, P25578); Phosphatidate cytidylyltransferase, mitochondrial (TAM41, P53230); Phosphatidylglycerophosphatase GEP4, mitochondrial (GEP4, P38812); Protein UPS1, mitochondrial (UPS1, Q05776); Mitochondrial distribution and morphology protein 34 (MDM34, P53083); Phosphatidate cytidylyltransferase (CDS1, P38221); Mitochondrial distribution and morphology protein 35 (MDM35, O60200); Maintenance of mitochondrial morphology protein 1 (MMM1, P41800); Mitochondrial distribution and morphology protein 10 (MDM10, P18409); Mitochondrial distribution and morphology protein 12 (MDM12, Q92328); Cardiolipin synthase (CMP-forming) (CRD1, Q07560); lipase Cldp1 (CENPK1137D_3078, N1P9W4); transacylase Taz1p (CENPK1137D_1833, N1NWI7)

Metabolites:
(2E)-Hexadecenoyl-CoA; 1-MLCL(0:0/16:0/16:0/16:0); 1-palmitoylglycerol 3-phosphate; 2-MLCL(16:0/16:0/16:0/0:0); CDP-DG(12:0/14:1(11Z)); CDP-DG(14:1(9Z)/30:0); CL(12:0/14:1(11Z)/14:1(9Z)/30:0); Coenzyme A; Cytidine monophosphate; Cytidine triphosphate; Glycerol 3-phosphate; Glycerone phosphate; Hydrogen Ion; NADP; NADPH; PA(12:0/14:1(11Z)); PG(16:0/16:0); PGP(16:0/16:0); Palmityl-CoA; Phosphate; Pyrophosphate; Water